C_acetobutylicum (DriesClose/Validation-PaRMMoSaHN): guanosine deoxyribonucleotides de novo biosynthesis II
Organism: an organism or community that the file does not name
21 reactions and 5 genes.

reaction | equation | compartment | EC | gene rule | PMID
ATP:2'-deoxy-5-hydroxymethylcytidine-5'-diphosphate phosphotransferase | ATP + 2'-Deoxy-5-hydroxymethylcytidine-5'-diphosphate ⇌ ADP + 2'-Deoxy-5-hydroxymethylcytidine-5'-triphosphate | cytosol | 2.7.4.6 | BCPNCO_15880 | -
ATP:UDP phosphotransferase | ATP + UDP ⇌ ADP + UTP | cytosol | 2.7.4.6 | BCPNCO_15880 | -
Anaerobic Uridine desoxribonucleotide-triphosphate reductase | H+ + UTP + Formate → H2O + CO2 + dUTP | cytosol | 1.1.98.6 | BCPNCO_02640 or BCPNCO_06350 | -
ATP:dUDP phosphotransferase | ATP + dUDP ⇌ ADP + dUTP | cytosol | 2.7.4.6 | BCPNCO_15880 | -
ATP:GDP phosphotransferase | ATP + GDP ⇌ ADP + GTP | cytosol | 2.7.4.6 | BCPNCO_15880 | -
ATP:nucleoside-diphosphate phosphotransferase | ATP + NDP ⇌ ADP + NTP | cytosol | 2.7.4.6 | BCPNCO_15880 | -
ATP:CDP phosphotransferase | ATP + CDP ⇌ ADP + CTP | cytosol | 2.7.4.6 | BCPNCO_15880 | -
Anaerobic Cytosine desoxribonucleotide-triphosphate reductase | H+ + Formate + CTP → H2O + CO2 + dCTP | cytosol | 1.1.98.6 | BCPNCO_02640 or BCPNCO_06350 | -
ATP:dCDP phosphotransferase | ATP + dCDP ⇌ ADP + dCTP | cytosol | 2.7.4.6 | BCPNCO_15880 | -
ATP:IDP phosphotransferase | ATP + IDP ⇌ ADP + ITP | cytosol | 2.7.4.6 | BCPNCO_15880 | -
ATP:dTDP phosphotransferase | ATP + dTDP ⇌ ADP + TTP | cytosol | 2.7.4.6 | BCPNCO_15880 | -
ATP:dIDP phosphotransferase | ATP + dIDP ⇌ ADP + dITP | cytosol | 2.7.4.6 | BCPNCO_15880 | -
Anaerobic Adenosine desoxribonucleotide-triphosphate reductase | H+ + ATP + Formate → H2O + CO2 + dATP | cytosol | 1.1.98.6 | BCPNCO_02640 or BCPNCO_06350 | -
ATP:dADP phosphotransferase | ATP + dADP ⇌ ADP + dATP | cytosol | 2.7.4.6 | BCPNCO_15880 | -
Anaerobic Guanine desoxribonucleotide-triphosphate reductase | H+ + Formate + GTP → H2O + CO2 + dGTP | cytosol | 1.1.98.6 | BCPNCO_02640 or BCPNCO_06350 | -
ATP:dGDP phosphotransferase | ATP + dGDP ⇌ ADP + dGTP | cytosol | 2.7.4.6 | BCPNCO_15880 | -
2'-Deoxyadenosine 5'-diphosphate:oxidized-thioredoxin 2'-oxidoreductase | ADP + trdrd → H2O + dADP + trdox | cytosol | 1.17.4.1 | BCPNCO_16745 and BCPNCO_16750 | -
2'-Deoxyribonucleoside diphosphate:oxidized-thioredoxin 2'-oxidoreductase | H2O + trdox + 2'-Deoxyribonucleoside diphosphate ⇌ trdrd + Ribonucleoside diphosphate | cytosol | 1.17.4.1 | BCPNCO_16745 and BCPNCO_16750 | -
2'-Deoxyguanosine 5'-diphosphate:oxidized-thioredoxin 2'-oxidoreductase | GDP + trdrd → H2O + dGDP + trdox | cytosol | 1.17.4.1 | BCPNCO_16745 and BCPNCO_16750 | -
2'-Deoxyuridine 5'-diphosphate:oxidized-thioredoxin 2'-oxidoreductase | UDP + trdrd → H2O + dUDP + trdox | cytosol | 1.17.4.1 | BCPNCO_16745 and BCPNCO_16750 | -
2'-Deoxycytidine diphosphate:oxidized-thioredoxin 2'-oxidoreductase | CDP + trdrd → H2O + dCDP + trdox | cytosol | 1.17.4.1 | BCPNCO_16745 and BCPNCO_16750 | -

Genes: BCPNCO_15880, BCPNCO_16745, BCPNCO_16750, BCPNCO_02640, BCPNCO_06350